Triacylglycerol Degradation TG(18:2(9Z,12Z)/20:0/22:0) (SMP0013138, PW014002)

Organism: Arabidopsis thaliana
Category: Metabolite Pathway / Metabolic

Description:
In higher plants, the primary seed storage reserve is triacylglycerol rather than carbohydrates. Thus, triacylglycerol degradation is an important pathway from which plants obtain energy for growth. First, triacylglycerol lipase, an enzyme localized to the oil body (storage vacuole) membrane, catalyzes the conversion of a triglyceride into a 1,2-diglyceride. Second, the predicted enzyme diglyceride lipase (coloured orange in the image) is theorized to catalyze the conversion of a 1,2-diglyceride iinto a 2-acylglycerol. Third, a 2-acylglycerol is spontaneously converted into a 1-monoglyceride. Fourth, acylhydrolase catalyzes the conversion of a 1-monoglyceride into glycerol. Fifth, glycerol kinase catalyzes the conversion of glycerol into glycerol 3-phosphate. Sixth, glycerol-3-phosphate dehydrogenase (coloured dark green in the image), localized to the mitochondrial inner membrane, catalyzes the conversion of glycerol 3-phosphate into glycerone phosphate.

Steps:
1. Water + TG(18:2(9Z,12Z)/20:0/22:0) => Hydrogen Ion + Behenic acid + DG(18:2(9Z,12Z)/20:0/0:0); catalysed by triacylglycerol lipase (SDP1); EC 3.1.1.3
2. Water + DG(18:2(9Z,12Z)/20:0/0:0) => MG(0:0/20:0/0:0) + Linoleic acid + Hydrogen Ion; catalysed by diglyceride lipase (?); EC 3.1.1.34/3.1.1.79
3. MG(0:0/20:0/0:0) => MG(20:0/0:0/0:0); spontaneous
4. Water + MG(20:0/0:0/0:0) => Glycerol + Arachidic acid + Hydrogen Ion; catalysed by acylhydrolase (DSEL); EC 3.1.1.23
5. Glycerol + Adenosine triphosphate <=> Adenosine diphosphate + Hydrogen Ion + Glycerol 3-phosphate; catalysed by glycerol kinase (NHO1); EC 2.7.1.30
6. Transport: Glycerol 3-phosphate [Cytosol] => Glycerol 3-phosphate [Mitochondrial Inner Membrane]; transporter: glycerol 3-phosphate transporter (?)
7. Glycerol 3-phosphate + an electron-transfer quinone => Glycerone phosphate + electron-transfer quinol; catalysed by glycerol-3-phosphate dehydrogenase (SDP6); EC 1.1.5.3

Linked pathways:
diacylglycerol and triacylglycerol biosynthesis via TG(18:2(9Z,12Z)/20:0/22:0)

Proteins:
glycerol kinase (NHO1, Q9M8L4); acylhydrolase (DSEL, O49523); glycerol 3-phosphate transporter (?, Z0Z000); glycerol-3-phosphate dehydrogenase (SDP6, Q9SS48); diglyceride lipase (?, Z0Z000); triacylglycerol lipase (SDP1, Q9LZA6)

Metabolites:
Adenosine diphosphate; Adenosine triphosphate; Arachidic acid; Behenic acid; DG(18:2(9Z,12Z)/20:0/0:0); Glycerol; Glycerol 3-phosphate; Glycerone phosphate; Hydrogen Ion; Linoleic acid; MG(0:0/20:0/0:0); MG(20:0/0:0/0:0); TG(18:2(9Z,12Z)/20:0/22:0); Water; an electron-transfer quinone; electron-transfer quinol

References:
PMID 22303259, PMID 21477884, PMID 14756771, PMID 12586344, PMID 11130712, PMID 27862469, PMID 11130713